Arginine and proline metabolism in Helicobacter pylori 26695
Subsystem of bigg_iIT341-sbml3 (dengxiao01/model_contorl), a genome-scale metabolic model of Helicobacter pylori 26695. It holds 20 reactions and 7 genes.
The model file names no subsystems; reactions are grouped by the subsystem or pathway that their identifiers have in BiGG, VMH, KEGG or MetaCyc, so a group may be only a fragment of its pathway.

- NADH + 2 H(+) + (3R,5S)-1-pyrroline-3-hydroxy-5-carboxylate ⇌ trans-4-hydroxy-L-proline + NAD(+) in the cytoplasm. mnxr100698c3 (EC 1.5.1.12, 1.5.1.2), encoded by HP_0056 or proC;HP_1158.
- (S)-1-pyrroline-5-carboxylate + NAD(+) + 2 H2O → NADH + H(+) + L-glutamate in the cytoplasm. mnxr102301c3 (EC 1.2.1.3, 1.2.1.88, 1.5.1.12), encoded by HP_0056.
- (3R,5S)-1-pyrroline-3-hydroxy-5-carboxylate + NAD(+) + 2 H2O → NADH + H(+) + (4S)-4-hydroxy-L-glutamate in the cytoplasm. mnxr145234c3 (EC 1.2.1.88, 1.5.1.12), encoded by HP_0056.
- 2-oxoglutarate + (4S)-4-hydroxy-L-glutamate → L-glutamate + 4-hydroxy-2-oxoglutarate in the cytoplasm. mnxr148082c3 (EC 2.6.1.23), encoded by HP_0672.
- 2-oxoglutarate + L-ornithine → L-glutamate 5-semialdehyde + L-glutamate in the cytoplasm. mnxr102220c3 (EC 2.6.1.11, 2.6.1.13), no gene assigned.
- 5-methylsulfanyl-2,3-dioxopentyl phosphate + H2O ⇌ S-methyl-5-thio-D-ribulose 1-phosphate in the cytoplasm. mnxr125830c3 (EC 4.2.1.109), no gene assigned.
- S-methyl-5-thio-alpha-D-ribose 1-phosphate ⇌ S-methyl-5-thio-D-ribulose 1-phosphate in the cytoplasm. mnxr188460c3 (EC 5.3.1.23), no gene assigned.
- 5-methylsulfanyl-2,3-dioxopentyl phosphate + O2 + H2O → 2 H(+) + 4-methylsulfanyl-2-oxobutanoate + formate + phosphate in the cytoplasm. mnxr126322c3, no gene assigned.
- 4-methylsulfanyl-2-oxobutanoate + L-glutamine → L-methionine + L-glutamate in the cytoplasm. mnxr105128c3, no gene assigned.
- H(+) + fumarate + L-arginine ⇌ N-(L-Arginino)succinate in the cytoplasm. mnxr138059c3 (EC 4.3.2.1), no gene assigned.
- (S)-S-adenosyl-L-methionine + H(+) ⇌ S-adenosyl 3-(methylsulfanyl)propylamine + CO2 in the cytoplasm. mnxr190583c3 (EC 4.1.1.19, 4.1.1.50), no gene assigned.
- S-methyl-5'-thioadenosine + H2O → adenine + 5-(methylsulfanyl)-D-ribose in the cytoplasm. mnxr191995c3 (EC 3.2.2.16, 3.2.2.9), encoded by mtnN;mtn;HP_0089.
- ATP + 5-(methylsulfanyl)-D-ribose → S-methyl-5-thio-alpha-D-ribose 1-phosphate + H(+) + ADP in the cytoplasm. mnxr191997c3 (EC 2.7.1.100), no gene assigned.
- H(+) + L-arginine → CO2 + agmatine in the cytoplasm. mnxr95940c3 (EC 4.1.1.19), encoded by HP_0422.
- agmatine + H2O → urea + putrescine in the cytoplasm. mnxr95554c3 (EC 3.5.3.1, 3.5.3.11), no gene assigned.
- L-glutamine + 2 ATP + hydrogencarbonate + H2O → carbamoyl phosphate + 2 H(+) + 2 ADP + L-glutamate + phosphate in the cytoplasm. mnxr96485c3 (EC 6.3.4.16, 6.3.5.5), encoded by carA;HP_1237 and carB;HP_0919.
- carbamoyl phosphate + L-ornithine → H(+) + L-citrulline + phosphate in the cytoplasm. mnxr102137c3 (EC 2.1.3.3, 2.1.3.6), no gene assigned.
- L-aspartate + ATP + L-citrulline → diphosphate + N-(L-Arginino)succinate + AMP in the cytoplasm. mnxr138060c3 (EC 6.3.4.5), no gene assigned.
- (S)-1-pyrroline-5-carboxylate + 2 H(+) + NADPH → L-proline + NADP(+) in the cytoplasm. mnxr102302c3 (EC 1.5.1.2), encoded by proC;HP_1158.
- FAD + L-proline → (S)-1-pyrroline-5-carboxylate + FADH2 + 3 H(+) in the cytoplasm. mnxr192607c3 (EC 1.5.-.-, 1.5.99.8), encoded by HP_0056.

Genes: HP_0056, proC;HP_1158, HP_0672, mtnN;mtn;HP_0089, HP_0422, carA;HP_1237, carB;HP_0919